One subsystem of iMM1415 (ImNotaGit/MTA), a genome-scale metabolic model of Mus musculus: 11 reactions and 20 genes.

reaction | equation | compartment | EC | gene rule | PMID
3-hydroxyisobutyryl-CoA hydrolase | 3-Hydroxypropionyl-CoA + H2O → 3-Hydroxypropanoate + CoA + H+ | cytosol | 3.1.2.4 | Hibch or Hibch | -
Aspartate 1-decarboxylase | L-Aspartate + H+ → Beta-Alanine + CO2 | cytosol | 4.1.1.11, 4.1.1.15 | Gad1 or Gad1 | -
Beta-Aminopropion aldehyde:NAD+ oxidoreductase (m) | Beta-Aminopropion aldehyde + H2O + NAD+ → Beta-Alanine + 2 H+ + NADH | mitochondrion | - | Aldh4a1 or Aldh2 or Aldh4a1 or Aldh1b1 | -
3-Aminopropanoate:2-oxoglutarate aminotransferase (m) | 2-Oxoglutarate + Beta-Alanine ⇌ L-Glutamate + Malonate semialdehyde | mitochondrion | 2.6.1.19, 2.6.1.55 | Abat or Abat | -
Nalpha-(beta-alanyl)-L-histidine hydrolase IR | L-Carnosine + H2O → Beta-Alanine + L-Histidine | cytosol | - | Cndp1 | -
3-Hydroxypropionyl-CoA hydro-lyase, mitochondria | H2O + Propenoyl-CoA → 3-Hydroxypropionyl-CoA | mitochondrion | 4.2.1.116, 4.2.1.17 | Echs1 or (Hadha and Hadhb) or Auh | -
Propenoyl-CoA hydrolase (x) | H2O + Propenoyl-CoA → 3-Hydroxypropionyl-CoA | peroxisome | 4.2.1.116, 4.2.1.17 | Ehhadh | -
Spermidine:(acceptor) oxidoreductase | H2O + O2 + Spermidine → 1 3 Diaminopropane C3H12N2 + 4-Aminobutanal + Hydrogen peroxide | cytosol | - | - | -
1,3-Diaminopropane:oxygen oxidoreductase (deaminating) | 1 3 Diaminopropane C3H12N2 + H2O + O2 → Beta-Aminopropion aldehyde + Hydrogen peroxide + Ammonium | cytosol | - | Aoc3 or Aoc1 or Aoc2 or Aoc2 | -
Beta-Aminopropion aldehyde NAD+ oxidoreductase | Beta-Aminopropion aldehyde + H2O + NAD+ → Beta-Alanine + 2 H+ + NADH | cytosol | - | Aldh1a2 or Aldh7a1 or Aldh1a1 or Aldh3a2 or Aldh1a2 or Aldh9a1 or Aldh1a2 | -
Aminobutyraldehyde dehydrogenase | 4-Aminobutanal + H2O + NAD+ → 4-Aminobutanoate + 2 H+ + NADH | cytosol | 1.2.1.-, 1.2.1.19, 1.2.1.3 | Aldh9a1 | -

Subsystem: beta-Alanine metabolism